Pathway: Metabolic pathways - Microbacterium esteraromaticum (part 2 of 6)
KEGG pathway mest01100
Organism: Microbacterium esteraromaticum (Prokaryotes > Bacteria > Actinomycetota > Microbacterium)
Projected from a reference pathway through KEGG orthologs, so not all of it need apply to this organism.

[Ornithine-ammonia cycle (module M00978, complete in this genome)]
1) Ammonia <=> L-Glutamine. ATP + L-Glutamate + Ammonia <=> ADP + Orthophosphate + L-Glutamine (R00253, EC 6.3.1.2). Catalysed by glutamine synthetase: glnA (PTQ19_08240), PTQ19_08255, PTQ19_13365.
2) L-Glutamine <=> Carbamoyl phosphate. 2 ATP + L-Glutamine + HCO3- + H2O <=> 2 ADP + Orthophosphate + L-Glutamate + Carbamoyl phosphate (R00575, EC 6.3.5.5). Catalysed by carbamoyl-phosphate synthase large subunit: carB (PTQ19_07740); carbamoyl-phosphate synthase small subunit: carA (PTQ19_07745).
3) Carbamoyl phosphate <=> L-Citrulline. Carbamoyl phosphate + L-Ornithine <=> Orthophosphate + L-Citrulline (R01398, EC 2.1.3.3). Catalysed by ornithine carbamoyltransferase: argF (PTQ19_09880).
4) L-Citrulline <=> N-(L-Arginino)succinate. ATP + L-Citrulline + L-Aspartate <=> AMP + Diphosphate + N-(L-Arginino)succinate (R01954, EC 6.3.4.5). Catalysed by argininosuccinate synthase: argG (PTQ19_00315).
5) N-(L-Arginino)succinate <=> L-Arginine. N-(L-Arginino)succinate <=> Fumarate + L-Arginine (R01086, EC 4.3.2.1). Catalysed by argininosuccinate lyase: argH (PTQ19_09875).
6) L-Arginine <=> CO2 + Ammonia. L-Arginine + 2 H2O <=> L-Ornithine + CO2 + 2 Ammonia (R13308, EC 3.5.3.27). Catalysed by arginine dihydrolase: PTQ19_13600.

[Ornithine biosynthesis, glutamate => ornithine (module M00028, complete in this genome)]
1) L-Glutamate <=> N-Acetyl-L-glutamate. Acetyl-CoA + L-Glutamate <=> CoA + N-Acetyl-L-glutamate (R00259, EC 2.3.1.1). Catalysed by amino-acid N-acetyltransferase: PTQ19_13305; glutamate N-acetyltransferase / amino-acid N-acetyltransferase: argJ (PTQ19_09895); N-acetylglutamate synthase: PTQ19_15025.
2) N-Acetyl-L-glutamate <=> N-Acetyl-L-glutamate 5-phosphate. ATP + N-Acetyl-L-glutamate <=> ADP + N-Acetyl-L-glutamate 5-phosphate (R02649, EC 2.7.2.8). Catalysed by acetylglutamate kinase: argB (PTQ19_09890).
3) N-Acetyl-L-glutamate 5-phosphate <=> N-Acetyl-L-glutamate 5-semialdehyde. N-Acetyl-L-glutamate 5-semialdehyde + Orthophosphate + NADP+ <=> N-Acetyl-L-glutamate 5-phosphate + NADPH + H+ (R03443, EC 1.2.1.38). Catalysed by N-acetyl-gamma-glutamyl-phosphate reductase: argC (PTQ19_09900).
4) N-Acetyl-L-glutamate 5-semialdehyde <=> N-Acetylornithine. N-Acetylornithine + 2-Oxoglutarate <=> N-Acetyl-L-glutamate 5-semialdehyde + L-Glutamate (R02283, EC 2.6.1.11). Catalysed by acetylornithine/N-succinyldiaminopimelate aminotransferase: PTQ19_09885.
5) N-Acetylornithine <=> L-Ornithine. N-Acetylornithine + L-Glutamate <=> L-Ornithine + N-Acetyl-L-glutamate (R02282, EC 2.3.1.35). Catalysed by glutamate N-acetyltransferase / amino-acid N-acetyltransferase: argJ.

[Guanine ribonucleotide biosynthesis, IMP => GDP,GTP (module M00050, complete in this genome)]
1) IMP <=> Xanthosine 5'-phosphate. IMP + NAD+ + H2O <=> Xanthosine 5'-phosphate + NADH + H+ (R01130, EC 1.1.1.205). Catalysed by IMP dehydrogenase: guaB (PTQ19_03570), PTQ19_03600.
2) Xanthosine 5'-phosphate <=> GMP. ATP + Xanthosine 5'-phosphate + Ammonia <=> AMP + Diphosphate + GMP (R01230, EC 6.3.5.2). Catalysed by GMP synthase (glutamine-hydrolysing): guaA (PTQ19_03620), PTQ19_12895. Alternatively: ATP + Xanthosine 5'-phosphate + L-Glutamine + H2O <=> AMP + Diphosphate + GMP + L-Glutamate (R01231, EC 6.3.5.2). Catalysed by GMP synthase (glutamine-hydrolysing): guaA, PTQ19_12895.
3) GMP <=> GDP. ATP + GMP <=> ADP + GDP (R00332, EC 2.7.4.8). Catalysed by guanylate kinase: gmk (PTQ19_07730).
4) GDP <=> GTP. ATP + GDP <=> ADP + GTP (R00330, EC 2.7.4.6). Catalysed by nucleoside-diphosphate kinase: ndk.

[Pyrimidine ribonucleotide biosynthesis, UMP => UDP/UTP,CDP/CTP (module M00052, complete in this genome)]
1) UMP <=> UDP. ATP + UMP <=> ADP + UDP (R00158, EC 2.7.4.22). Catalysed by uridylate kinase: pyrH (PTQ19_06800).
2) UDP <=> UTP. ATP + UDP <=> ADP + UTP (R00156, EC 2.7.4.6). Catalysed by nucleoside-diphosphate kinase: ndk.
3) UTP <=> CTP. ATP + UTP + Ammonia <=> ADP + Orthophosphate + CTP (R00571, EC 6.3.4.2). Catalysed by CTP synthase: PTQ19_09795. Alternatively: ATP + UTP + L-Glutamine + H2O <=> ADP + Orthophosphate + CTP + L-Glutamate (R00573, EC 6.3.4.2). Catalysed by CTP synthase: PTQ19_09795.
4) CTP <=> CDP. ATP + CDP <=> ADP + CTP (R00570, EC 2.7.4.6). Catalysed by nucleoside-diphosphate kinase: ndk.

[NAD biosynthesis, aspartate => quinolinate => NAD (module M00115, complete in this genome)]
1) L-Aspartate <=> Iminoaspartate. L-Aspartate + Oxygen <=> Iminoaspartate + Hydrogen peroxide (R00481, EC 1.4.3.16). Catalysed by L-aspartate oxidase: nadB (PTQ19_04665).
2) Iminoaspartate <=> Quinolinate. Quinolinate + 2 H2O + Orthophosphate <=> Iminoaspartate + Glycerone phosphate (R04292, EC 2.5.1.72). Catalysed by quinolinate synthase: nadA (PTQ19_04670).
3) Quinolinate <=> Nicotinate D-ribonucleotide. Nicotinate D-ribonucleotide + Diphosphate + CO2 <=> Quinolinate + 5-Phospho-alpha-D-ribose 1-diphosphate (R03348, EC 2.4.2.19). Catalysed by nicotinate-nucleotide pyrophosphorylase (carboxylating): nadC (PTQ19_04660).
4) Nicotinate D-ribonucleotide <=> Deamino-NAD+. ATP + Nicotinate D-ribonucleotide <=> Diphosphate + Deamino-NAD+ (R03005, EC 2.7.7.18). Catalysed by nicotinate-nucleotide adenylyltransferase: nadD (PTQ19_08980).
5) Deamino-NAD+ <=> NAD+. ATP + Deamino-NAD+ + Ammonia <=> AMP + Diphosphate + NAD+ (R00189, EC 6.3.1.5). Catalysed by NAD+ synthase: nadE (PTQ19_02690).

[Coenzyme A biosynthesis, pantothenate => CoA (module M00120, complete in this genome)]
1) Pantothenate <=> D-4'-Phosphopantothenate. ATP + Pantothenate <=> ADP + D-4'-Phosphopantothenate (R03018, EC 2.7.1.33). Catalysed by type I pantothenate kinase: coaA (PTQ19_03400).
2) D-4'-Phosphopantothenate <=> (R)-4'-Phosphopantothenoyl-L-cysteine. CTP + D-4'-Phosphopantothenate + L-Cysteine <=> CMP + Diphosphate + (R)-4'-Phosphopantothenoyl-L-cysteine (R04231, EC 6.3.2.5). Catalysed by phosphopantothenoylcysteine decarboxylase / phosphopantothenate---cysteine ligase: coaBC (PTQ19_14440).
3) (R)-4'-Phosphopantothenoyl-L-cysteine <=> Pantetheine 4'-phosphate. (R)-4'-Phosphopantothenoyl-L-cysteine <=> Pantetheine 4'-phosphate + CO2 (R03269, EC 4.1.1.36). Catalysed by phosphopantothenoylcysteine decarboxylase / phosphopantothenate---cysteine ligase: coaBC.
4) Pantetheine 4'-phosphate <=> Dephospho-CoA. ATP + Pantetheine 4'-phosphate <=> Diphosphate + Dephospho-CoA (R03035, EC 2.7.7.3). Catalysed by pantetheine-phosphate adenylyltransferase: coaD (PTQ19_06565).
5) Dephospho-CoA <=> CoA. ATP + Dephospho-CoA <=> ADP + CoA (R00130, EC 2.7.1.24). Catalysed by dephospho-CoA kinase: coaE (PTQ19_09270).

[GABA (gamma-Aminobutyrate) shunt (module M00027, complete in this genome)]
1) L-Glutamate <=> 4-Aminobutanoate. L-Glutamate <=> 4-Aminobutanoate + CO2 (R00261, EC 4.1.1.15). Catalysed by glutamate decarboxylase: PTQ19_04945.
2) 4-Aminobutanoate <=> Succinate semialdehyde. 4-Aminobutanoate + 2-Oxoglutarate <=> Succinate semialdehyde + L-Glutamate (R01648, EC 2.6.1.19). Catalysed by 4-aminobutyrate aminotransferase / (S)-3-amino-2-methylpropionate transaminase / 5-aminovalerate transaminase: gabT (PTQ19_12420).
3) Succinate semialdehyde <=> Succinate. Succinate semialdehyde + NAD+ + H2O <=> Succinate + NADH + H+ (R00713, EC 1.2.1.16). Catalysed by succinate-semialdehyde dehydrogenase / glutarate-semialdehyde dehydrogenase: PTQ19_12395, PTQ19_12400. Alternatively: Succinate semialdehyde + NADP+ + H2O <=> Succinate + NADPH + H+ (R00714, EC 1.2.1.16, 1.2.1.79). Catalysed by succinate-semialdehyde dehydrogenase / glutarate-semialdehyde dehydrogenase: PTQ19_12395, PTQ19_12400.

[Adenine ribonucleotide biosynthesis, IMP => ADP,ATP (module M00049, complete in this genome)]
1) IMP <=> N6-(1,2-Dicarboxyethyl)-AMP. GTP + IMP + L-Aspartate <=> GDP + Orthophosphate + N6-(1,2-Dicarboxyethyl)-AMP (R01135, EC 6.3.4.4). Catalysed by adenylosuccinate synthase: PTQ19_00390.
2) N6-(1,2-Dicarboxyethyl)-AMP <=> AMP. N6-(1,2-Dicarboxyethyl)-AMP <=> Fumarate + AMP (R01083, EC 4.3.2.2). Catalysed by adenylosuccinate lyase: purB.
3) AMP <=> ADP. ATP + AMP <=> 2 ADP (R00127, EC 2.7.4.3). Catalysed by adenylate kinase: PTQ19_12525.
4) ADP <=> ATP. ATP + NDP <=> ADP + Nucleoside triphosphate (R00331, EC 2.7.4.6). Catalysed by nucleoside-diphosphate kinase: ndk.

[Histidine degradation, histidine => N-formiminoglutamate => glutamate (module M00045, complete in this genome)]
1) L-Histidine <=> Urocanate. L-Histidine <=> Urocanate + Ammonia (R01168, EC 4.3.1.3). Catalysed by histidine ammonia-lyase: hutH (PTQ19_11275).
2) Urocanate <=> 4-Imidazolone-5-propanoate. 4-Imidazolone-5-propanoate <=> Urocanate + H2O (R02914, EC 4.2.1.49). Catalysed by urocanate hydratase: PTQ19_11270.
3) 4-Imidazolone-5-propanoate <=> N-Formimino-L-glutamate. 4-Imidazolone-5-propanoate + H2O <=> N-Formimino-L-glutamate (R02288, EC 3.5.2.7). Catalysed by imidazolonepropionase: hutI (PTQ19_11265).
4) N-Formimino-L-glutamate <=> N-Formyl-L-glutamate. Reaction R02286. No gene is listed for this step.
5) N-Formyl-L-glutamate <=> L-Glutamate. Reaction R00525. No gene is listed for this step.
  Alternative to steps 4-5: N-Formimino-L-glutamate <=> L-Glutamate. N-Formimino-L-glutamate + H2O <=> L-Glutamate + Formamide (R02285, EC 3.5.3.8). Catalysed by formiminoglutamase: PTQ19_11255.

[Glycine cleavage system (module M00621, complete in this genome)]
1) Glycine + Lipoylprotein <=> [Protein]-S8-aminomethyldihydrolipoyllysine + CO2 (R03425, EC 1.4.4.2). Catalysed by glycine cleavage system P protein (glycine dehydrogenase): gcvP (PTQ19_04695).
2) [Protein]-S8-aminomethyldihydrolipoyllysine + Tetrahydrofolate <=> Dihydrolipoylprotein + 5,10-Methylenetetrahydrofolate + Ammonia (R04125, EC 2.1.2.10). Catalysed by glycine cleavage system T protein (aminomethyltransferase): gcvT (PTQ19_04685).
3) Dihydrolipoylprotein <=> Lipoylprotein. Dihydrolipoylprotein + NAD+ <=> Lipoylprotein + NADH + H+ (R03815, EC 1.8.1.4). Catalysed by dihydrolipoyl dehydrogenase: lpdA.
4) From the substrate of step 2: Glycine + Tetrahydrofolate <=> Ammonia + 5,10-Methylenetetrahydrofolate. Glycine + Tetrahydrofolate + NAD+ <=> 5,10-Methylenetetrahydrofolate + Ammonia + CO2 + NADH + H+ (R01221, EC 1.4.1.27). Catalysed by glycine cleavage system P protein (glycine dehydrogenase): gcvP; dihydrolipoyl dehydrogenase: lpdA; glycine cleavage system T protein (aminomethyltransferase): gcvT; glycine cleavage system H protein: gcvH (PTQ19_04690).

[Galactose degradation, Leloir pathway, galactose => alpha-D-glucose-1P (module M00632, complete in this genome)]
1) D-Galactose <=> alpha-D-Galactose (R10619, EC 5.1.3.3). Catalysed by aldose 1-epimerase: PTQ19_01705.
2) alpha-D-Galactose <=> alpha-D-Galactose 1-phosphate. ATP + alpha-D-Galactose <=> ADP + alpha-D-Galactose 1-phosphate (R01092, EC 2.7.1.6). Catalysed by galactokinase: galK (PTQ19_13480).
3) alpha-D-Galactose 1-phosphate + UDP-glucose <=> UDP-alpha-D-galactose + D-Glucose 1-phosphate. UDP-glucose + alpha-D-Galactose 1-phosphate <=> D-Glucose 1-phosphate + UDP-alpha-D-galactose (R00955, EC 2.7.7.12). Catalysed by UDPglucose--hexose-1-phosphate uridylyltransferase: galT (PTQ19_13475).
4) UDP-alpha-D-galactose <=> UDP-glucose. UDP-glucose <=> UDP-alpha-D-galactose (R00291, EC 5.1.3.2). Catalysed by UDP-glucose 4-epimerase: galE (PTQ19_03350), PTQ19_10660, galE (PTQ19_13485).

[Leucine biosynthesis, 2-oxoisovalerate => 2-oxoisocaproate (module M00432, complete in this genome)]
1) 3-Methyl-2-oxobutanoic acid + Acetyl-CoA <=> alpha-Isopropylmalate. alpha-Isopropylmalate + CoA <=> Acetyl-CoA + 3-Methyl-2-oxobutanoic acid + H2O (R01213, EC 2.3.3.13). Catalysed by 2-isopropylmalate synthase: leuA (PTQ19_08790), PTQ19_14180.
2) alpha-Isopropylmalate => (2R,3S)-3-Isopropylmalate. alpha-Isopropylmalate <=> 2-Isopropylmaleate + H2O (R03968, EC 4.2.1.33). Catalysed by 3-isopropylmalate/(R)-2-methylmalate dehydratase large subunit: leuC (PTQ19_06505); 3-isopropylmalate/(R)-2-methylmalate dehydratase small subunit: leuD (PTQ19_06510). Then: (2R,3S)-3-Isopropylmalate <=> 2-Isopropylmaleate + H2O (R04001, EC 4.2.1.33). Catalysed by 3-isopropylmalate/(R)-2-methylmalate dehydratase large subunit: leuC; 3-isopropylmalate/(R)-2-methylmalate dehydratase small subunit: leuD.
3) (2R,3S)-3-Isopropylmalate <=> 4-Methyl-2-oxopentanoate. (2R,3S)-3-Isopropylmalate + NAD+ <=> (2S)-2-Isopropyl-3-oxosuccinate + NADH + H+ (R04426, EC 1.1.1.85). Catalysed by 3-isopropylmalate dehydrogenase: PTQ19_06360. Then: 4-Methyl-2-oxopentanoate + CO2 <=> (2S)-2-Isopropyl-3-oxosuccinate (R01652). Non-enzymatic.

[dTDP-L-Rha biosynthesis, Glc-1P => dTDP-L-Rha (module M00793, complete in this genome)]
1) D-Glucose 1-phosphate <=> dTDP-glucose. dTTP + D-Glucose 1-phosphate <=> Diphosphate + dTDP-glucose (R02328, EC 2.7.7.24). Catalysed by glucose-1-phosphate thymidylyltransferase: rfbA (PTQ19_03330).
2) dTDP-glucose <=> dTDP-4-oxo-6-deoxy-D-glucose. dTDP-glucose <=> dTDP-4-oxo-6-deoxy-D-glucose + H2O (R06513, EC 4.2.1.46). Catalysed by dTDP-glucose 4,6-dehydratase: rfbB (PTQ19_03335).
3) dTDP-4-oxo-6-deoxy-D-glucose <=> dTDP-4-dehydro-beta-L-rhamnose (R06514, EC 5.1.3.13). Catalysed by dTDP-4-dehydrorhamnose 3,5-epimerase/reductase: PTQ19_03340.
4) dTDP-4-dehydro-beta-L-rhamnose <=> dTDP-L-rhamnose. dTDP-L-rhamnose + NADP+ <=> dTDP-4-dehydro-beta-L-rhamnose + NADPH + H+ (R02777, EC 1.1.1.133). Catalysed by dTDP-4-dehydrorhamnose 3,5-epimerase/reductase: PTQ19_03340.

[Lipoic acid biosynthesis, plants and bacteria, octanoyl-ACP => dihydrolipoyl-E2/H (module M00881, complete in this genome)]
1) Octanoyl-[acp] <=> [Lipoyl-carrier protein E2]-N6-octanoyl-L-lysine. Octanoyl-[acp] + Lipoyl-carrier protein E2 <=> [Lipoyl-carrier protein E2]-N6-octanoyl-L-lysine + Acyl-carrier protein (R12427, EC 2.3.1.181). Catalysed by lipoyl(octanoyl) transferase: lipB (PTQ19_06645).
2) [Lipoyl-carrier protein E2]-N6-octanoyl-L-lysine <=> Enzyme N6-(dihydrolipoyl)lysine. [Lipoyl-carrier protein E2]-N6-octanoyl-L-lysine + [Fe-S] cluster scaffold protein carrying a [4Fe-4S]2+ cluster + 2 S-Adenosyl-L-methionine + 2 Reduced [2Fe-2S] ferredoxin + 8 H+ <=> Enzyme N6-(dihydrolipoyl)lysine + [Fe-S] cluster scaffold protein + 2 Hydrogen sulfide + 4 Fe2+ + 2 L-Methionine + 2 5'-Deoxyadenosine + 2 Oxidized [2Fe-2S] ferredoxin (R12423, EC 2.8.1.8). Catalysed by lipoyl synthase: lipA (PTQ19_06640).
3) From the substrate of step 1: Octanoyl-[acp] <=> [Glycine cleavage system H]-N6-octanoyl-L-lysine. Octanoyl-[acp] + Glycine cleavage system H <=> [Glycine cleavage system H]-N6-octanoyl-L-lysine + Acyl-carrier protein (R12428, EC 2.3.1.181). Catalysed by lipoyl(octanoyl) transferase: lipB.
4) [Glycine cleavage system H]-N6-octanoyl-L-lysine <=> Dihydrolipoylprotein. [Glycine cleavage system H]-N6-octanoyl-L-lysine + [Fe-S] cluster scaffold protein carrying a [4Fe-4S]2+ cluster + 2 S-Adenosyl-L-methionine + 2 Reduced [2Fe-2S] ferredoxin + 8 H+ <=> Dihydrolipoylprotein + [Fe-S] cluster scaffold protein + 2 Hydrogen sulfide + 4 Fe2+ + 2 L-Methionine + 2 5'-Deoxyadenosine + 2 Oxidized [2Fe-2S] ferredoxin (R12424, EC 2.8.1.8). Catalysed by lipoyl synthase: lipA.

[Thiamine salvage pathway, HMP/HET => TMP (module M00899, complete in this genome)]
1) 5-(2-Hydroxyethyl)-4-methylthiazole <=> 4-Methyl-5-(2-phosphooxyethyl)thiazole. ATP + 5-(2-Hydroxyethyl)-4-methylthiazole <=> ADP + 4-Methyl-5-(2-phosphooxyethyl)thiazole (R04448, EC 2.7.1.50). Catalysed by hydroxyethylthiazole kinase: thiM (PTQ19_09910).
2) New starting compound: 4-Amino-5-hydroxymethyl-2-methylpyrimidine <=> 4-Amino-2-methyl-5-(phosphooxymethyl)pyrimidine. ATP + 4-Amino-5-hydroxymethyl-2-methylpyrimidine <=> ADP + 4-Amino-2-methyl-5-(phosphooxymethyl)pyrimidine (R03471, EC 2.7.1.49). Catalysed by hydroxymethylpyrimidine kinase / phosphomethylpyrimidine kinase / thiamine-phosphate diphosphorylase: PTQ19_09905.
3) 4-Amino-2-methyl-5-(phosphooxymethyl)pyrimidine <=> 4-Amino-5-hydroxymethyl-2-methylpyrimidine diphosphate. ATP + 4-Amino-2-methyl-5-(phosphooxymethyl)pyrimidine <=> ADP + 4-Amino-5-hydroxymethyl-2-methylpyrimidine diphosphate (R04509, EC 2.7.4.7). Catalysed by hydroxymethylpyrimidine kinase / phosphomethylpyrimidine kinase / thiamine-phosphate diphosphorylase: PTQ19_09905.
4) 4-Amino-5-hydroxymethyl-2-methylpyrimidine diphosphate + 4-Methyl-5-(2-phosphooxyethyl)thiazole <=> Thiamin monophosphate. 4-Amino-5-hydroxymethyl-2-methylpyrimidine diphosphate + 4-Methyl-5-(2-phosphooxyethyl)thiazole <=> Diphosphate + Thiamin monophosphate (R03223, EC 2.5.1.3). Catalysed by hydroxymethylpyrimidine kinase / phosphomethylpyrimidine kinase / thiamine-phosphate diphosphorylase: PTQ19_09905.

[Serine biosynthesis, glycerate-3P => serine (module M00020, complete in this genome)]
1) 3-Phospho-D-glycerate <=> 3-Phosphonooxypyruvate. 3-Phospho-D-glycerate + NAD+ <=> 3-Phosphonooxypyruvate + NADH + H+ (R01513, EC 1.1.1.95). Catalysed by D-3-phosphoglycerate dehydrogenase / 2-oxoglutarate reductase: serA (PTQ19_06345), PTQ19_13835.
2) 3-Phosphonooxypyruvate <=> O-Phospho-L-serine. O-Phospho-L-serine + 2-Oxoglutarate <=> 3-Phosphonooxypyruvate + L-Glutamate (R04173, EC 2.6.1.52). Catalysed by phosphoserine aminotransferase: serC (PTQ19_11385).
3) O-Phospho-L-serine <=> L-Serine. O-Phospho-L-serine + H2O <=> L-Serine + Orthophosphate (R00582, EC 3.1.3.3). Catalysed by phosphoserine phosphatase: serB (PTQ19_08565).

[C10-C20 isoprenoid biosynthesis, bacteria (module M00364, complete in this genome)]
1) Dimethylallyl diphosphate + Isopentenyl diphosphate <=> Geranyl diphosphate. Dimethylallyl diphosphate + Isopentenyl diphosphate <=> Diphosphate + Geranyl diphosphate (R01658, EC 2.5.1.1). Catalysed by geranylgeranyl diphosphate synthase, type I: PTQ19_09475; geranylgeranyl diphosphate synthase, type II: PTQ19_07300.
2) Geranyl diphosphate + Isopentenyl diphosphate <=> trans,trans-Farnesyl diphosphate. Geranyl diphosphate + Isopentenyl diphosphate <=> Diphosphate + trans,trans-Farnesyl diphosphate (R02003, EC 2.5.1.10). Catalysed by geranylgeranyl diphosphate synthase, type I: PTQ19_09475; geranylgeranyl diphosphate synthase, type II: PTQ19_07300.
3) trans,trans-Farnesyl diphosphate + Isopentenyl diphosphate <=> Geranylgeranyl diphosphate. trans,trans-Farnesyl diphosphate + Isopentenyl diphosphate <=> Diphosphate + Geranylgeranyl diphosphate (R02061, EC 2.5.1.29). Catalysed by geranylgeranyl diphosphate synthase, type I: PTQ19_09475; geranylgeranyl diphosphate synthase, type II: PTQ19_07300.

[Proline biosynthesis, glutamate => proline (module M00015, complete in this genome)]
1) L-Glutamate <=> L-Glutamyl 5-phosphate. ATP + L-Glutamate <=> ADP + L-Glutamyl 5-phosphate (R00239, EC 2.7.2.11). Catalysed by glutamate 5-kinase: proB (PTQ19_08995).
2) L-Glutamyl 5-phosphate <=> L-Glutamate 5-semialdehyde. L-Glutamate 5-semialdehyde + Orthophosphate + NADP+ <=> L-Glutamyl 5-phosphate + NADPH + H+ (R03313, EC 1.2.1.41). Catalysed by glutamate-5-semialdehyde dehydrogenase: PTQ19_08990.
3) L-Glutamate 5-semialdehyde <=> (S)-1-Pyrroline-5-carboxylate. L-Glutamate 5-semialdehyde <=> (S)-1-Pyrroline-5-carboxylate + H2O (R03314). Non-enzymatic.
4) (S)-1-Pyrroline-5-carboxylate <=> L-Proline. L-Proline + NADP+ <=> (S)-1-Pyrroline-5-carboxylate + NADPH + H+ (R01251, EC 1.5.1.2). Catalysed by pyrroline-5-carboxylate reductase: proC (PTQ19_02725).

[GDP-Man biosynthesis, Fru-6P => GDP-Man (module M01000, complete in this genome)]
1) D-Fructose 6-phosphate <=> D-Mannose 6-phosphate. D-Mannose 6-phosphate <=> D-Fructose 6-phosphate (R00772, EC 5.3.1.8). Catalysed by mannose-6-phosphate isomerase: manA (PTQ19_05165).
2) D-Mannose 6-phosphate <=> D-Mannose 1-phosphate (R01818, EC 5.4.2.8). Catalysed by phosphomannomutase: PTQ19_10645.
3) D-Mannose 1-phosphate <=> GDP-mannose. GTP + D-Mannose 1-phosphate <=> Diphosphate + GDP-mannose (R00885, EC 2.7.7.13). Catalysed by mannose-1-phosphate guanylyltransferase: PTQ19_10705.

[Cysteine biosynthesis, serine => cysteine (module M00021, complete in this genome)]
1) L-Serine <=> O-Acetyl-L-serine. L-Serine + Acetyl-CoA <=> O-Acetyl-L-serine + CoA (R00586, EC 2.3.1.30). Catalysed by serine O-acetyltransferase: cysE (PTQ19_05595).
2) O-Acetyl-L-serine + Hydrogen sulfide <=> L-Cysteine. O-Acetyl-L-serine + Hydrogen sulfide <=> L-Cysteine + Acetate (R00897, EC 2.5.1.47). Catalysed by cysteine synthase: cysK (PTQ19_05600), PTQ19_13930.

[Phosphate acetyltransferase-acetate kinase pathway, acetyl-CoA => acetate (module M00579, complete in this genome)]
1) Acetyl-CoA <=> Acetyl phosphate. Acetyl-CoA + Orthophosphate <=> CoA + Acetyl phosphate (R00230, EC 2.3.1.8). Catalysed by phosphate acetyltransferase: pta (PTQ19_12235).
2) Acetyl phosphate <=> Acetate. ATP + Acetate <=> ADP + Acetyl phosphate (R00315, EC 2.7.2.1). Catalysed by acetate kinase: PTQ19_12230.

[Proline degradation, proline => glutamate (module M00970, complete in this genome)]
1) L-Proline <=> (S)-1-Pyrroline-5-carboxylate. L-Proline + Quinone <=> (S)-1-Pyrroline-5-carboxylate + Hydroquinone (R01253, EC 1.5.5.2). Catalysed by RHH-type transcriptional regulator, proline utilization regulon repressor / proline dehydrogenase / delta 1-pyrroline-5-carboxylate dehydrogenase: PTQ19_13530, PTQ19_13620.
2) (S)-1-Pyrroline-5-carboxylate <=> L-Glutamate 5-semialdehyde. L-Glutamate 5-semialdehyde <=> (S)-1-Pyrroline-5-carboxylate + H2O (R03314). Non-enzymatic.
3) L-Glutamate 5-semialdehyde <=> L-Glutamate. L-Glutamate 5-semialdehyde + NADP+ + H2O <=> L-Glutamate + NADPH + H+ (R13148, EC 1.2.1.88). Catalysed by RHH-type transcriptional regulator, proline utilization regulon repressor / proline dehydrogenase / delta 1-pyrroline-5-carboxylate dehydrogenase: PTQ19_13530, PTQ19_13620.

[beta-Oxidation (module M00087, partly present)]
1) Palmitoyl-CoA <=> trans-Hexadec-2-enoyl-CoA. Palmitoyl-CoA + FAD <=> trans-Hexadec-2-enoyl-CoA + FADH2 (R01279, EC 1.3.3.6, 1.3.8.7). Catalysed by acyl-CoA oxidase: PTQ19_01765; acyl-CoA dehydrogenase: PTQ19_01730.
2) trans-Hexadec-2-enoyl-CoA <=> (S)-3-Hydroxyhexadecanoyl-CoA. (S)-3-Hydroxyhexadecanoyl-CoA <=> trans-Hexadec-2-enoyl-CoA + H2O (R04738, EC 4.2.1.17). Catalysed by enoyl-CoA hydratase: PTQ19_13670.
3) (S)-3-Hydroxyhexadecanoyl-CoA <=> 3-Oxopalmitoyl-CoA. Reaction R04737. No gene is listed for this step.
4) 3-Oxopalmitoyl-CoA <=> Tetradecanoyl-CoA + Acetyl-CoA. Tetradecanoyl-CoA + Acetyl-CoA <=> CoA + 3-Oxopalmitoyl-CoA (R03991, EC 2.3.1.16). Catalysed by acetyl-CoA acyltransferase: PTQ19_08075, PTQ19_13705.
5) Tetradecanoyl-CoA <=> trans-Tetradec-2-enoyl-CoA. Tetradecanoyl-CoA + FAD <=> trans-Tetradec-2-enoyl-CoA + FADH2 (R03990, EC 1.3.3.6, 1.3.8.7). Catalysed by acyl-CoA oxidase: PTQ19_01765; acyl-CoA dehydrogenase: PTQ19_01730.
6) trans-Tetradec-2-enoyl-CoA <=> (S)-3-Hydroxytetradecanoyl-CoA. (S)-3-Hydroxytetradecanoyl-CoA <=> trans-Tetradec-2-enoyl-CoA + H2O (R04740, EC 4.2.1.17). Catalysed by enoyl-CoA hydratase: PTQ19_13670.
7) (S)-3-Hydroxytetradecanoyl-CoA <=> 3-Oxotetradecanoyl-CoA. Reaction R04739. No gene is listed for this step.
8) 3-Oxotetradecanoyl-CoA <=> Lauroyl-CoA + Acetyl-CoA. Lauroyl-CoA + Acetyl-CoA <=> CoA + 3-Oxotetradecanoyl-CoA (R03858, EC 2.3.1.16). Catalysed by acetyl-CoA acyltransferase: PTQ19_08075, PTQ19_13705.
9) Lauroyl-CoA <=> 2-trans-Dodecenoyl-CoA. Lauroyl-CoA + FAD <=> 2-trans-Dodecenoyl-CoA + FADH2 (R03857, EC 1.3.3.6, 1.3.8.7). Catalysed by acyl-CoA oxidase: PTQ19_01765; acyl-CoA dehydrogenase: PTQ19_01730.
10) 2-trans-Dodecenoyl-CoA <=> (S)-3-Hydroxydodecanoyl-CoA. (S)-3-Hydroxydodecanoyl-CoA <=> 2-trans-Dodecenoyl-CoA + H2O (R04170, EC 4.2.1.17). Catalysed by enoyl-CoA hydratase: PTQ19_13670.
11) (S)-3-Hydroxydodecanoyl-CoA <=> 3-Oxododecanoyl-CoA. Reaction R04741. No gene is listed for this step.
12) 3-Oxododecanoyl-CoA <=> Decanoyl-CoA + Acetyl-CoA. Decanoyl-CoA + Acetyl-CoA <=> CoA + 3-Oxododecanoyl-CoA (R04742, EC 2.3.1.16). Catalysed by acetyl-CoA acyltransferase: PTQ19_08075, PTQ19_13705.
13) Decanoyl-CoA <=> trans-Dec-2-enoyl-CoA. Decanoyl-CoA + FAD <=> trans-Dec-2-enoyl-CoA + FADH2 (R04754, EC 1.3.3.6, 1.3.8.7). Catalysed by acyl-CoA oxidase: PTQ19_01765; acyl-CoA dehydrogenase: PTQ19_01730.
14) trans-Dec-2-enoyl-CoA <=> (S)-Hydroxydecanoyl-CoA. (S)-Hydroxydecanoyl-CoA <=> trans-Dec-2-enoyl-CoA + H2O (R04744, EC 4.2.1.17). Catalysed by enoyl-CoA hydratase: PTQ19_13670.
15) (S)-Hydroxydecanoyl-CoA <=> 3-Oxodecanoyl-CoA. Reaction R04743. No gene is listed for this step.
16) 3-Oxodecanoyl-CoA <=> Octanoyl-CoA + Acetyl-CoA. Octanoyl-CoA + Acetyl-CoA <=> CoA + 3-Oxodecanoyl-CoA (R03778, EC 2.3.1.16). Catalysed by acetyl-CoA acyltransferase: PTQ19_08075, PTQ19_13705.
17) Octanoyl-CoA <=> trans-Oct-2-enoyl-CoA. Octanoyl-CoA + FAD <=> trans-Oct-2-enoyl-CoA + FADH2 (R03777, EC 1.3.3.6, 1.3.8.7). Catalysed by acyl-CoA oxidase: PTQ19_01765; acyl-CoA dehydrogenase: PTQ19_01730.
18) trans-Oct-2-enoyl-CoA <=> (S)-3-Hydroxyoctanoyl-CoA. (S)-3-Hydroxyoctanoyl-CoA <=> trans-Oct-2-enoyl-CoA + H2O (R04746, EC 4.2.1.17). Catalysed by enoyl-CoA hydratase: PTQ19_13670.
19) (S)-3-Hydroxyoctanoyl-CoA <=> 3-Oxooctanoyl-CoA. Reaction R04745. No gene is listed for this step.
20) 3-Oxooctanoyl-CoA <=> Hexanoyl-CoA + Acetyl-CoA. Hexanoyl-CoA + Acetyl-CoA <=> CoA + 3-Oxooctanoyl-CoA (R04747, EC 2.3.1.16). Catalysed by acetyl-CoA acyltransferase: PTQ19_08075, PTQ19_13705.
21) Hexanoyl-CoA <=> trans-Hex-2-enoyl-CoA. Hexanoyl-CoA + FAD <=> trans-Hex-2-enoyl-CoA + FADH2 (R04751, EC 1.3.3.6, 1.3.8.7). Catalysed by acyl-CoA oxidase: PTQ19_01765; acyl-CoA dehydrogenase: PTQ19_01730.
22) trans-Hex-2-enoyl-CoA <=> (S)-Hydroxyhexanoyl-CoA. (S)-Hydroxyhexanoyl-CoA <=> trans-Hex-2-enoyl-CoA + H2O (R04749, EC 4.2.1.17). Catalysed by enoyl-CoA hydratase: PTQ19_13670.
23) (S)-Hydroxyhexanoyl-CoA <=> 3-Oxohexanoyl-CoA. Reaction R04748. No gene is listed for this step.
24) 3-Oxohexanoyl-CoA <=> Butanoyl-CoA + Acetyl-CoA. Acetyl-CoA + Butanoyl-CoA <=> CoA + 3-Oxohexanoyl-CoA (R01177, EC 2.3.1.16, 2.3.1.9). Catalysed by acetyl-CoA C-acetyltransferase: PTQ19_06220; acetyl-CoA acyltransferase: PTQ19_08075, PTQ19_13705.
25) Butanoyl-CoA <=> Crotonoyl-CoA. Butanoyl-CoA + FAD <=> FADH2 + Crotonoyl-CoA (R01175, EC 1.3.3.6, 1.3.8.7). Catalysed by acyl-CoA oxidase: PTQ19_01765; acyl-CoA dehydrogenase: PTQ19_01730.
26) Crotonoyl-CoA <=> (S)-3-Hydroxybutanoyl-CoA. (S)-3-Hydroxybutanoyl-CoA <=> Crotonoyl-CoA + H2O (R03026, EC 4.2.1.17). Catalysed by enoyl-CoA hydratase: PTQ19_13670.
27) (S)-3-Hydroxybutanoyl-CoA <=> Acetoacetyl-CoA. Reaction R01975. No gene is listed for this step.
28) Acetoacetyl-CoA <=> Acetyl-CoA. 2 Acetyl-CoA <=> CoA + Acetoacetyl-CoA (R00238, EC 2.3.1.16, 2.3.1.9). Catalysed by acetyl-CoA C-acetyltransferase: PTQ19_06220; acetyl-CoA acyltransferase: PTQ19_08075, PTQ19_13705.

[Tetrahydrofolate biosynthesis, GTP => THF (module M00126, partly present)]
1) GTP <=> Formamidopyrimidine nucleoside triphosphate. GTP + H2O <=> Formamidopyrimidine nucleoside triphosphate (R00428, EC 3.5.4.16). Catalysed by GTP cyclohydrolase IA: PTQ19_02070.
2) Formamidopyrimidine nucleoside triphosphate <=> 2,5-Diaminopyrimidine nucleoside triphosphate. Formamidopyrimidine nucleoside triphosphate + H2O <=> 2,5-Diaminopyrimidine nucleoside triphosphate + Formate (R05046, EC 3.5.4.16). Catalysed by GTP cyclohydrolase IA: PTQ19_02070.
3) 2,5-Diaminopyrimidine nucleoside triphosphate <=> 2,5-Diamino-6-(5'-triphosphoryl-3',4'-trihydroxy-2'-oxopentyl)-amino-4-oxopyrimidine (R05048, EC 3.5.4.16). Catalysed by GTP cyclohydrolase IA: PTQ19_02070.
4) 2,5-Diamino-6-(5'-triphosphoryl-3',4'-trihydroxy-2'-oxopentyl)-amino-4-oxopyrimidine <=> 7,8-Dihydroneopterin 3'-triphosphate. 7,8-Dihydroneopterin 3'-triphosphate + H2O <=> 2,5-Diamino-6-(5'-triphosphoryl-3',4'-trihydroxy-2'-oxopentyl)-amino-4-oxopyrimidine (R04639, EC 3.5.4.16). Catalysed by GTP cyclohydrolase IA: PTQ19_02070.
5) 7,8-Dihydroneopterin 3'-triphosphate <=> Dihydroneopterin phosphate. Reaction R04638. No gene is listed for this step.
6) Dihydroneopterin phosphate <=> 7,8-Dihydroneopterin. Reaction R04621. No gene is listed for this step.
7) 7,8-Dihydroneopterin <=> 6-(Hydroxymethyl)-7,8-dihydropterin. 7,8-Dihydroneopterin <=> Glycolaldehyde + 6-(Hydroxymethyl)-7,8-dihydropterin (R03504, EC 4.1.2.25). Catalysed by 7,8-dihydroneopterin aldolase/epimerase/oxygenase: folB (PTQ19_02080).
8) 6-(Hydroxymethyl)-7,8-dihydropterin <=> 6-Hydroxymethyl-7,8-dihydropterin diphosphate. ATP + 6-(Hydroxymethyl)-7,8-dihydropterin <=> AMP + 6-Hydroxymethyl-7,8-dihydropterin diphosphate (R03503, EC 2.7.6.3). Catalysed by 2-amino-4-hydroxy-6-hydroxymethyldihydropteridine diphosphokinase: folK (PTQ19_02085).
9) From the product of step 7: 6-(Hydroxymethyl)-7,8-dihydropterin <=> Dihydropteroate. 6-(Hydroxymethyl)-7,8-dihydropterin + 4-Aminobenzoate <=> Dihydropteroate + H2O (R03066, EC 2.5.1.15). Catalysed by dihydropteroate synthase: folP (PTQ19_02075).
10) From the product of step 8: 6-Hydroxymethyl-7,8-dihydropterin diphosphate <=> Dihydropteroate. 6-Hydroxymethyl-7,8-dihydropterin diphosphate + 4-Aminobenzoate <=> Diphosphate + Dihydropteroate (R03067, EC 2.5.1.15). Catalysed by dihydropteroate synthase: folP.
11) Dihydropteroate <=> Dihydrofolate. ATP + Dihydropteroate + L-Glutamate <=> ADP + Orthophosphate + Dihydrofolate (R02237, EC 6.3.2.12, 6.3.2.17). Catalysed by dihydrofolate synthase / folylpolyglutamate synthase: PTQ19_09040.
12) Dihydrofolate <=> Tetrahydrofolate. Tetrahydrofolate + NAD+ <=> Dihydrofolate + NADH + H+ (R00936, EC 1.5.1.3). Catalysed by dihydrofolate reductase: PTQ19_06030. Alternatively: Tetrahydrofolate + NADP+ <=> Dihydrofolate + NADPH + H+ (R00939, EC 1.5.1.3). Catalysed by dihydrofolate reductase: PTQ19_06030.

[Reductive citrate cycle (Arnon-Buchanan cycle) (module M00173, partly present)]
1) Acetyl-CoA <=> Pyruvate. Reaction R01196 or R10866. No gene is listed for this step.
2) Pyruvate <=> Phosphoenolpyruvate. ATP + Pyruvate + H2O <=> AMP + Phosphoenolpyruvate + Orthophosphate (R00199, EC 2.7.9.2). Catalysed by pyruvate, water dikinase: ppsA (PTQ19_13695).
3) Phosphoenolpyruvate <=> Oxaloacetate. Orthophosphate + Oxaloacetate <=> H2O + Phosphoenolpyruvate + CO2 (R00345, EC 4.1.1.31). Catalysed by phosphoenolpyruvate carboxylase: PTQ19_04285.
  Alternative to steps 2-3: Pyruvate <=> Oxaloacetate. ATP + Pyruvate + HCO3- <=> ADP + Orthophosphate + Oxaloacetate (R00344, EC 6.4.1.1). Catalysed by pyruvate carboxylase: PTQ19_09530.
4) Oxaloacetate <=> (S)-Malate. Reaction R00342 (PTQ19_01900), as in step 10 of module M00009.
5) (S)-Malate <=> Fumarate. Reaction R01082 (PTQ19_04475), as in step 9 of module M00009.
6) Fumarate <=> Succinate. Reaction R02164 (sdhA, PTQ19_10725, sdhC, PTQ19_10715), as in step 8 of module M00009.
7) Succinate <=> Succinyl-CoA. Reaction R00405 (sucD, sucC), as in step 7 of module M00009.
8) Succinyl-CoA <=> 2-Oxoglutarate. Reaction R01197. No gene is listed for this step.
9) 2-Oxoglutarate <=> Isocitrate. Reaction R00267 (PTQ19_03885), as in step 3 of module M00009.
10) Isocitrate <=> cis-Aconitate. Reaction R01900 (acnA), as in step 2 of module M00009.
11) cis-Aconitate <=> Citrate. Reaction R01325 (acnA), as in step 2 of module M00009.
12) Citrate <=> (3S)-Citryl-CoA. Reaction R01322. No gene is listed for this step.
13) (3S)-Citryl-CoA <=> Oxaloacetate + Acetyl-CoA. Reaction R00354. No gene is listed for this step.

[Heme biosynthesis, plants and bacteria, glutamate => heme (module M00121, partly present)]
1) L-Glutamate <=> L-Glutamyl-tRNA(Glu). tRNA(Glu) + L-Glutamate + ATP <=> L-Glutamyl-tRNA(Glu) + Diphosphate + AMP (R05578, EC 6.1.1.17). Catalysed by glutamyl-tRNA synthetase: gltX (PTQ19_06390).
2) L-Glutamyl-tRNA(Glu) <=> (S)-4-Amino-5-oxopentanoate. L-Glutamyl-tRNA(Glu) + NADPH + H+ <=> (S)-4-Amino-5-oxopentanoate + tRNA(Glu) + NADP+ (R04109, EC 1.2.1.70). Catalysed by glutamyl-tRNA reductase: PTQ19_14170.
3) (S)-4-Amino-5-oxopentanoate <=> 5-Aminolevulinate. 5-Aminolevulinate <=> (S)-4-Amino-5-oxopentanoate (R02272, EC 5.4.3.8). Catalysed by glutamate-1-semialdehyde 2,1-aminomutase: PTQ19_14095.
4) 5-Aminolevulinate <=> Porphobilinogen. 2 5-Aminolevulinate <=> Porphobilinogen + 2 H2O (R00036, EC 4.2.1.24). Catalysed by porphobilinogen synthase: hemB (PTQ19_14100).
5) Porphobilinogen <=> Hydroxymethylbilane. 4 Porphobilinogen + H2O <=> Hydroxymethylbilane + 4 Ammonia (R00084, EC 2.5.1.61). Catalysed by hydroxymethylbilane synthase: hemC (PTQ19_14110).
6) Hydroxymethylbilane <=> Uroporphyrinogen III. Hydroxymethylbilane <=> Uroporphyrinogen III + H2O (R03165, EC 4.2.1.75). Catalysed by uroporphyrinogen-III synthase: PTQ19_14105.
7) Uroporphyrinogen III <=> Coproporphyrinogen III. Uroporphyrinogen III <=> Coproporphyrinogen III + 4 CO2 (R03197, EC 4.1.1.37). Catalysed by uroporphyrinogen decarboxylase: hemE (PTQ19_14165).
8) Coproporphyrinogen III <=> Protoporphyrinogen IX. Reaction R03220 or R06895. No gene is listed for this step.
